One subsystem of KBase model GCF_000011325.1, a genome-scale metabolic model of Corynebacterium glutamicum ATCC 13032: 7 reactions and 5 genes.
The model file names no subsystems; reactions are grouped by the subsystem or pathway that their identifiers have in BiGG, VMH, KEGG or MetaCyc, so a group may be only a fragment of its pathway.

reaction | equation | compartment | EC | gene rule | PMID
Undecaprenyl-diphosphate phosphohydrolase | H2O + Bactoprenyl diphosphate → Phosphate + 2 H+ + Undecaprenylphosphate | cytosol | 3.6.1.27 | CGL_RS07590 [NCgl1458] | -
UDPMurAc(oyl-L-Ala-D-gamma-Glu-L-Lys-D-Ala-D-Ala):undecaprenyl-phosphate phospho-N-acetylmuramoyl-pentapeptide-transferase | Undecaprenylphosphate + UDPMurAc(oyl-L-Ala-D-gamma-Glu-L-Lys-D-Ala-D-Ala) ⇌ UMP + MurAc(oyl-L-Ala-D-gamma-Glu-L-Lys-D-Ala-D-Ala)-diphospho- undecaprenol | cytosol | 2.7.8.13 | mraY [NCgl2081] | -
UDP-N-acetylmuramoyl-L-alanyl-gamma-D-glutamyl-meso-2,6-diaminopimeloyl-D-alanyl-D-alanine:undecaprenyl-phosphate phospho-N-acetylmuramoyl-pentapeptide-transferase | Undecaprenylphosphate + UDP-N-acetylmuramoyl-L-alanyl-D-glutamyl-6-carboxy-L-lysyl-D-alanyl- D-alanine ⇌ UMP + Undecaprenyl-diphospho-N-acetylmuramoyl-L-alanyl-D-glutamyl-meso-2-6-diaminopimeloyl-D-alanyl-D-alanine | cytosol | 2.7.8.13 | mraY [NCgl2081] | -
UDP-N-acetyl-D-glucosamine:undecaprenyl-diphospho-N-acetylmuramoyl-L-alanyl-gamma-D-glutamyl-meso-2,6-diaminopimeloyl-D-alanyl-D-alanine 4-beta-N-acetylglucosaminlytransferase | UDP-N-acetylglucosamine + Undecaprenyl-diphospho-N-acetylmuramoyl-L-alanyl-D-glutamyl-meso-2-6-diaminopimeloyl-D-alanyl-D-alanine ⇌ UDP + Undecaprenyl-diphospho-N-acetylmuramoyl--N-acetylglucosamine-L-ala-D-glu-meso-2-6-diaminopimeloyl-D-ala-D-ala | cytosol | 2.4.1.227 | murG [NCgl2078] | -
Undecaprenyl-diphospho-N-acetylmuramoyl-(N-acetylglucosamine)- | ATP + NH3 + Undecaprenyl-diphospho-N-acetylmuramoyl--N-acetylglucosamine-L-ala-D-glu-meso-2-6-diaminopimeloyl-D-ala-D-ala → ADP + Phosphate + H+ + Undecaprenyl-diphospho-N-acetylmuramoyl-(N-acetylglucosamine)-L-alanyl-D-glutaminyl-meso-2,6-diaminopimeloyl-D-alanyl-D-alanine | cytosol | 6.3.1.2 | glnA [NCgl2133] and CGL_RS11045 [NCgl2148] | -
UDP-N-acetyl-D-glucosamine:N-acetyl-alpha-D-muramyl(oyl-L-Ala-gamma-D-Glu-L-Lys-D-Ala-D-Ala)-diphosphoundecaprenol 4-beta-N-acetylglucosaminlytransferase | UDP-N-acetylglucosamine + MurAc(oyl-L-Ala-D-gamma-Glu-L-Lys-D-Ala-D-Ala)-diphospho- undecaprenol ⇌ UDP + Undecaprenyl-diphospho-N-acetylmuramoyl-(N-acetylglucosamine)-L-alanyl-gamma-D-glutamyl-L-lysyl-D-alanyl-D-alanine | cytosol | 2.4.1.227 | murG [NCgl2078] | -
Undecaprenyl-diphospho-N-acetylmuramoyl-(N-acetylglucosamine)-L-alanyl-gamma-D-glutamyl-L-lysyl-D-alanyl-D-alanine:ammonia ligase (ADP-forming) | ATP + NH3 + Undecaprenyl-diphospho-N-acetylmuramoyl-(N-acetylglucosamine)-L-alanyl-gamma-D-glutamyl-L-lysyl-D-alanyl-D-alanine → ADP + Phosphate + H+ + Undecaprenyl-diphospho-N-acetylmuramoyl-(N-acetylglucosamine)-L-alanyl-D-isoglutaminyl-L-lysyl-D-alanyl-D-alanine | cytosol | 6.3.5.- | glnA [NCgl2133] and CGL_RS11045 [NCgl2148] | -

Subsystem: Peptidoglycan biosynthesis